One subsystem of Model Exported from COBRA Toolbox (emilpaulitz/PCM), a genome-scale metabolic model of Arabidopsis thaliana: 52 reactions.

Boundary reactions, cytosol, leaves the system: Adenosylhomocysteine; Fumarate; N-Carbamoyl-L-aspartate; Cytidine 5-monophosphate; 3-Methyl-2-oxobutanoate; Nicotinic acid ribonucleotide; O2, oxygen; Phenylalanine; 5-Phosphoribosyl 1-pyrophosphate; Serine; Shikimate; Lysine; Homocysteine; [FA0705] CoA 16:0 [Palmitoyl-CoA]; [FA0705] CoA 18:0 [Stearoyl-CoA]; [FA0705] CoA 18:1(9Z) [Oleoyl-CoA]; Choline; [FA0705] CoA 18:2(9Z,12Z) [Linoleoyl-CoA]; [FA0705] CoA 18:3(9Z,12Z,15Z) [Linolenoyl-CoA]; 3-beta-D-Galactosyl-sn-glycerol; [FA0201] FA 18:4;O [(15Z)-12-Oxophyto-10,15-dienoate]; 4-Aminobenzoate; p-ABA; trans-Zeatin riboside; Riboflavin.
Boundary reactions, chloroplast, leaves the system: Starch, X+3 glucose units; FA 16:0 chain; FA 18:0 chain; FA 18:1(9Z) chain; fatty acid backbone; FA 16:1(7Z) chain; FA 16:2(7Z,10Z) chain; FA 16:3(7Z,10Z,13Z) chain; FA 18:2(9Z,12Z) chain; FA 18:3(9Z,12Z,15Z) chain; MGDG backbone; DGDG backbone; DG backbone; PA backbone; LPA backbone; PG backbone; CDP-DG C34 backbone; PGP backbone; PC backbone; SQDG backbone; MGMG backbone; TG backbone; Phytyl chain; Chlorophyll backbone; Lipid backbone; Lipid chain; Lipid; C25-Allenic-apo-aldehyde.

Subsystem: export